De Novo Triacylglycerol Biosynthesis TG(20:2(11Z,14Z)/22:2(13Z,16Z)/18:4(6Z,9Z,12Z,15Z)) (SMP0160364, PW162033)

Organism: Bos taurus
Category: Metabolite Pathway / Metabolic
Propagated by homology from SMP0034773

Description
A triglyceride (TG, triacylglycerol, TAG, or triacylglyceride) is an ester derived from glycerol and three fatty acids. Triglycerides are the main constituents of body fat in humans and other animals, as well as vegetable fat. They are also present in the blood to enable the bidirectional transference of adipose fat and blood glucose from the liver, and are a major component of human skin oils. (Wikipedia) De novo biosynthesis of triglycerides is also known as the phosphatidic acid pathway, and it is mainly associated with the liver and adipose tissue. All membrane-localized enzymes are coloured dark green in the image. First, dihydroxyacetone phosphate (or glycerone phosphate) from glycolysis is used by the cytosolic enzyme glycerol-3-phosphate dehydrogenase [NAD(+)] to synthesize sn-glycerol 3-phosphate. Second, the mitochondrial outer membrane enzyme glycerol-3-phosphate acyltransferase esterifies an acyl-group to the sn-1 position of sn-glycerol 3-phosphate to form 1-acyl-sn-glycerol 3-phosphate (lysophosphatidic acid or LPA). The next three steps are localized to the endoplasmic reticulum membrane. The enzyme 1-acyl-sn-glycerol-3-phosphate acyltransferase converts LPA into phosphatidic acid (1,2-diacyl-sn-glycerol 3-phosphate) by esterifying an acyl-group to the sn-2 position of the glycerol backbone. Next, magnesium-dependent phosphatidate phosphatase catalyzes the conversion of phosphatidic acid into diacylglycerol. Last, the enzyme diacylglycerol O-acyltransferase synthesizes triacylglycerol from diacylglycerol and a fatty acyl-CoA.

Proteins
Glycerol-3-phosphate dehydrogenase [NAD(+)], cytoplasmic (GPD1, Q5EA88)

Metabolites
Coenzyme A; DG(20:2(11Z,14Z)/22:2(13Z,16Z)/0:0); Dihydroxyacetone phosphate; Docosadienoyl-CoA; Eicosadienoyl-CoA; Glycerol 3-phosphate; Hydrogen Ion; LysoPA(20:2(11Z,14Z)/0:0); NAD; NADH; PA(20:2(11Z,14Z)/22:2(13Z,16Z)); Phosphate; Stearidonoyl-CoA; TG(20:2(11Z,14Z)/22:2(13Z,16Z)/18:4(6Z,9Z,12Z,15Z)); Water

Reactions among these elements
1. Dihydroxyacetone phosphate + NADH => Glycerol 3-phosphate + NAD; enzyme: Glycerol-3-phosphate dehydrogenase [NAD(+)], cytoplasmic (GPD1)
2. Eicosadienoyl-CoA + Glycerol 3-phosphate => Coenzyme A + LysoPA(20:2(11Z,14Z)/0:0); enzyme: Glycerol-3-phosphate acyltransferase (GNPAT)
3. LysoPA(20:2(11Z,14Z)/0:0) + Docosadienoyl-CoA => Coenzyme A + PA(20:2(11Z,14Z)/22:2(13Z,16Z)); enzyme: 1-Acyl-sn-glycerol-3-phosphate acyltransferase (AGPAT1)
4. PA(20:2(11Z,14Z)/22:2(13Z,16Z)) + Water => DG(20:2(11Z,14Z)/22:2(13Z,16Z)/0:0) + Phosphate; enzyme: Phosphatidate phosphatase
5. DG(20:2(11Z,14Z)/22:2(13Z,16Z)/0:0) + Stearidonoyl-CoA => TG(20:2(11Z,14Z)/22:2(13Z,16Z)/18:4(6Z,9Z,12Z,15Z)) + Coenzyme A; enzyme: Diacylglycerol O-acyltransferase

References
PMID 16305752, PMID 16276094, PMID 11860120, PMID 19393038, PMID 11827942, PMID 12077321